Glycine, serine, alanine, and threonine metabolism in Pseudomonas putida KT2440
Subsystem of EMBL GEMs Pseudomonas putida KT2440, a genome-scale metabolic model of Pseudomonas putida KT2440. It holds 3 reactions and 2 genes.
The model file names no subsystems; reactions are grouped by the subsystem or pathway that their identifiers have in BiGG, VMH, KEGG or MetaCyc, so a group may be only a fragment of its pathway.

- L-Homoserine + Nicotinamide adenine dinucleotide <=> L-Aspartate 4-semialdehyde + H+ + Nicotinamide adenine dinucleotide - reduced in the cytosol. HSDx (EC 1.1.1.3), encoded by NP_743628.1.
- L-Allo-threonine => Acetaldehyde + Glycine in the cytosol. L-allo-Threonine Aldolase (EC 4.1.2.5), encoded by NP_742488.1.
- L-Threonine => Acetaldehyde + Glycine in the cytosol. Threonine aldolase (EC 4.1.2.5), encoded by NP_742488.1.

Genes: NP_743628.1, NP_742488.1